L-lysine degradation IV in an organism or community that the file does not name
Subsystem of Oscillatoria-nigro-viridis (paromita98/RECONSTRUCTION-OF-GENOME-SCALE-METABOLIC-MODEL), a genome-scale metabolic model of an organism or community that the file does not name. It holds 3 reactions and 4 genes.

- Succinyl-CoA + Meglutol <=> Succinate + HMG-CoA in the cytosol. succinyl-CoA:3-hydroxy-3-methylglutarate CoA-transferase (EC 2.8.3.13), no gene assigned. KEGG R02084; MetaNetX MNXR107306.
- 2-Oxoglutarate + 5-Aminopentanoate <=> L-Glutamate + 5-Oxopentanoate in the cytosol. 5-Aminopentanoate:2-oxoglutarate aminotransferase (EC 2.6.1.48), encoded by NC_019729_1_7350231_7349026. KEGG R02274; MetaNetX MNXR95904.
- H2O + NAD + 5-Oxopentanoate <=> 2 H+ + NADH + Glutarate in the cytosol. glutarate-semialdehyde:NAD+ oxidoreductase (EC 1.2.1.20), encoded by NC_019729_1_153372_151996 or NC_019729_1_3263747_3262245 or NC_019729_1_976207_977715. KEGG R02401; MetaNetX MNXR102248.